Glyoxylate Metabolism in an organism or community that the file does not name
Subsystem of iEcSMS35_1347 (pascalaldo/bigg_models_data), a genome-scale metabolic model of an organism or community that the file does not name. It holds 4 reactions and 4 genes.

- 2 Glyoxylate + H+ → CO2 + 2-Hydroxy-3-oxopropanoate in the cytosol. glyoxalate carboligase (EC 4.1.1.47), encoded by EcSMS35_0550.
- (R)-Glycerate + ATP → 3-Phospho-D-glycerate + ADP + H+ in the cytosol. glycerate kinase (EC 2.7.1.31), encoded by EcSMS35_0559.
- Glyoxylate + NADH + H+ → NAD+ + Glycolate in the cytosol. Glycolate dehydrogenase (NAD) (EC 1.1.1.26, 1.1.1.29, 1.1.1.79), encoded by EcSMS35_3874 or EcSMS35_2100.
- Glyoxylate + NADPH + H+ → Glycolate + NADP+ in the cytosol. Glycolate dehydrogenase (NADP) (EC 1.1.1.79), encoded by EcSMS35_2100 or EcSMS35_3874.

Genes: EcSMS35_0550, EcSMS35_0559, EcSMS35_3874, EcSMS35_2100